Cardiolipin Biosynthesis CL(18:0/22:5(7Z,10Z,13Z,16Z,19Z)/20:3(11Z,14Z,17Z)/18:2(9Z,12Z)) (SMP0213570)

Organism: Homo sapiens
Category: Metabolite Pathway / Metabolic

Summary:
Cardiolipin (CL) is an important component of the inner mitochondrial membrane where it constitutes about 20% of the total lipid composition. It is essential for the optimal function of numerous enzymes that are involved in mitochondrial energy metabolism (Wikipedia). Cardiolipin biosynthesis occurs mainly in the mitochondria, but there also exists an alternative synthesis route for CDP-diacylglycerol that takes place in the endoplasmic reticulum. This second route may supplement this pathway. All membrane-localized enzymes are coloured dark green in the image. First, dihydroxyacetone phosphate (or glycerone phosphate) from glycolysis is used by the cytosolic enzyme glycerol-3-phosphate dehydrogenase [NAD(+)] to synthesize sn-glycerol 3-phosphate. Second, the mitochondrial outer membrane enzyme glycerol-3-phosphate acyltransferase esterifies an acyl-group to the sn-1 position of sn-glycerol 3-phosphate to form 1-acyl-sn-glycerol 3-phosphate (lysophosphatidic acid or LPA). Third, the enzyme 1-acyl-sn-glycerol-3-phosphate acyltransferase converts LPA into phosphatidic acid (PA or 1,2-diacyl-sn-glycerol 3-phosphate) by esterifying an acyl-group to the sn-2 position of the glycerol backbone. PA is then transferred to the inner mitochondrial membrane to continue cardiolipin synthesis. Fourth, magnesium-dependent phosphatidate cytidylyltransferase catalyzes the conversion of PA into CDP-diacylglycerol. Fifth, CDP-diacylglycerol--glycerol-3-phosphate 3-phosphatidyltransferase synthesizes phosphatidylglycerophosphate (PGP). Sixth, phosphatidylglycerophosphatase and protein-tyrosine phosphatase dephosphorylates PGP to form phosphatidylglycerol (PG). Last, cardiolipin synthase catalyzes the synthesis of cardiolipin by transferring a phosphatidyl group from a second CDP-diacylglycerol to PG. It requires a divalent metal cation cofactor.

Reactions among these elements:
1. Dihydroxyacetone phosphate + NADH => Glycerol 3-phosphate + NAD; catalyst: Glycerol-3-phosphate dehydrogenase [NAD(+)], cytoplasmic (GPD1)
2. LysoPA(18:0/0:0) + Clupanodonoyl-CoA => PA(18:0/22:5(7Z,10Z,13Z,16Z,19Z)) + Coenzyme A; catalyst: 1-Acyl-sn-glycerol-3-phosphate acyltransferase epsilon (AGPAT5)
3. Cytidine triphosphate + PA(18:0/22:5(7Z,10Z,13Z,16Z,19Z)) => Pyrophosphate + CDP-DG(18:0/22:5(7Z,10Z,13Z,16Z,19Z)); catalyst: Phosphatidate cytidylyltransferase 2 (CDS2)
4. CDP-DG(18:0/22:5(7Z,10Z,13Z,16Z,19Z)) + Glycerol 3-phosphate => PGP(18:0/22:5(7Z,10Z,13Z,16Z,19Z)) + Cytidine monophosphate; catalyst: CDP-diacylglycerol--glycerol-3-phosphate 3-phosphatidyltransferase, mitochondrial (PGS1)

Proteins:
Glycerol-3-phosphate dehydrogenase [NAD(+)], cytoplasmic (GPD1, P21695); 1-Acyl-sn-glycerol-3-phosphate acyltransferase epsilon (AGPAT5, Q9NUQ2); Phosphatidate cytidylyltransferase 2 (CDS2, O95674); CDP-diacylglycerol--glycerol-3-phosphate 3-phosphatidyltransferase, mitochondrial (PGS1, Q32NB8); Phosphatidylglycerophosphatase and protein-tyrosine phosphatase 1 (PTPMT1, Q8WUK0); Cardiolipin synthase (CRLS1, Q9UJA2); Glycerol-3-phosphate acyltransferase

Genes in the diagram:
GPAM

Metabolites:
CDP-DG(18:0/22:5(7Z,10Z,13Z,16Z,19Z)); Clupanodonoyl-CoA; Coenzyme A; Cytidine monophosphate; Cytidine triphosphate; Dihydroxyacetone phosphate; Glycerol 3-phosphate; Heptadecanoyl-CoA; Hydrogen Ion; LysoPA(18:0/0:0); NAD; NADH; PA(18:0/22:5(7Z,10Z,13Z,16Z,19Z)); PG(16:0/16:0); PGP(18:0/22:5(7Z,10Z,13Z,16Z,19Z)); Phosphate; Pyrophosphate; Water

References:
PMID 16678169, PMID 21173190, PMID 22409430, PMID 18238778, PMID 24549054, PMID 7772607, PMID 14702039, PMID 17974005